Cardiolipin Biosynthesis CL(i-14:0/20:0/23:0/24:0) (SMP0246286)

Organism: Homo sapiens
Category: Metabolite Pathway / Metabolic

Summary
Cardiolipin (CL) is an important component of the inner mitochondrial membrane where it constitutes about 20% of the total lipid composition. It is essential for the optimal function of numerous enzymes that are involved in mitochondrial energy metabolism (Wikipedia). Cardiolipin biosynthesis occurs mainly in the mitochondria, but there also exists an alternative synthesis route for CDP-diacylglycerol that takes place in the endoplasmic reticulum. This second route may supplement this pathway. All membrane-localized enzymes are coloured dark green in the image. First, dihydroxyacetone phosphate (or glycerone phosphate) from glycolysis is used by the cytosolic enzyme glycerol-3-phosphate dehydrogenase [NAD(+)] to synthesize sn-glycerol 3-phosphate. Second, the mitochondrial outer membrane enzyme glycerol-3-phosphate acyltransferase esterifies an acyl-group to the sn-1 position of sn-glycerol 3-phosphate to form 1-acyl-sn-glycerol 3-phosphate (lysophosphatidic acid or LPA). Third, the enzyme 1-acyl-sn-glycerol-3-phosphate acyltransferase converts LPA into phosphatidic acid (PA or 1,2-diacyl-sn-glycerol 3-phosphate) by esterifying an acyl-group to the sn-2 position of the glycerol backbone. PA is then transferred to the inner mitochondrial membrane to continue cardiolipin synthesis. Fourth, magnesium-dependent phosphatidate cytidylyltransferase catalyzes the conversion of PA into CDP-diacylglycerol. Fifth, CDP-diacylglycerol--glycerol-3-phosphate 3-phosphatidyltransferase synthesizes phosphatidylglycerophosphate (PGP). Sixth, phosphatidylglycerophosphatase and protein-tyrosine phosphatase dephosphorylates PGP to form phosphatidylglycerol (PG). Last, cardiolipin synthase catalyzes the synthesis of cardiolipin by transferring a phosphatidyl group from a second CDP-diacylglycerol to PG. It requires a divalent metal cation cofactor.

Reactions among these elements
1. Dihydroxyacetone phosphate + NADH => Glycerol 3-phosphate + NAD; enzyme: Glycerol-3-phosphate dehydrogenase [NAD(+)], cytoplasmic (GPD1)
2. Isotetradecanoyl-CoA + Glycerol 3-phosphate => Coenzyme A + LysoPA(i-14:0/0:0); enzyme: Glycerol-3-phosphate acyltransferase (GPAM)

Proteins
Glycerol-3-phosphate dehydrogenase [NAD(+)], cytoplasmic (GPD1, P21695); 1-Acyl-sn-glycerol-3-phosphate acyltransferase epsilon (AGPAT5, Q9NUQ2); Phosphatidate cytidylyltransferase 2 (CDS2, O95674); CDP-diacylglycerol--glycerol-3-phosphate 3-phosphatidyltransferase, mitochondrial (PGS1, Q32NB8); Phosphatidylglycerophosphatase and protein-tyrosine phosphatase 1 (PTPMT1, Q8WUK0); Cardiolipin synthase (CRLS1, Q9UJA2); Glycerol-3-phosphate acyltransferase

Genes in the diagram
GPAM

Metabolites
Coenzyme A; Cytidine monophosphate; Cytidine triphosphate; Dihydroxyacetone phosphate; Eicosanoyl-CoA; Glycerol 3-phosphate; Hydrogen Ion; Isotetradecanoyl-CoA; LysoPA(i-14:0/0:0); NAD; NADH; PG(16:0/16:0); Phosphate; Pyrophosphate; Water

References
PMID 16678169, PMID 21173190, PMID 22409430, PMID 16460752, PMID 24549054, PMID 7772607, PMID 14702039, PMID 17974005